One subsystem of 515619.6 (emmamglass/PATHGENN), a genome-scale metabolic model of Agathobacter rectalis ATCC 33656: 8 reactions and 3 genes.
The model file names no subsystems; reactions are grouped by the subsystem or pathway that their identifiers have in BiGG, VMH, KEGG or MetaCyc, so a group may be only a fragment of its pathway.
Identifiers like cagg:HYG79_00850 are KEGG genes, often of other species, which seem to stand in for this genome's matching genes.

1. 3-Hydroxyacyl-Coa Dehydrogenase (C16:0), EC 1.1.1.211, 1.1.1.35
   3-Oxopalmitoyl-CoA + NADH + H+ <=> (S)-3-Hydroxyhexadecanoyl-CoA + NAD  (cytosol)
   Genes: cagg:HYG79_00850

2. 3-Hydroxyacyl-Coa Dehydrogenase (C8:0), EC 1.1.1.211, 1.1.1.35
   3-Oxooctanoyl-CoA + NADH + H+ <=> (S)-Hydroxyoctanoyl-CoA + NAD  (cytosol)
   Genes: cagg:HYG79_00850

3. 3-Hydroxyacyl-Coa Dehydrogenase (C10:0), EC 1.1.1.211, 1.1.1.35
   3-Oxodecanoyl-CoA + NADH + H+ <=> (S)-Hydroxydecanoyl-CoA + NAD  (cytosol)
   Genes: cagg:HYG79_00850

4. 3-Hydroxyacyl-Coa Dehydrogenase (C12:0), EC 1.1.1.211, 1.1.1.35
   3-Oxododecanoyl-CoA + NADH + H+ <=> (S)-3-Hydroxydodecanoyl-CoA + NAD  (cytosol)
   Genes: cagg:HYG79_00850

5. 3-Hydroxyacyl-Coa Dehydrogenase (C14:0), EC 1.1.1.211, 1.1.1.35
   3-Oxotetradecanoyl-CoA + NADH + H+ <=> (S)-3-Hydroxytetradecanoyl-CoA + NAD  (cytosol)
   Genes: cagg:HYG79_00850

6. Acetyl-Coa C-Acyltransferase, Putative / 3-Ketoacyl-Coa Thiolase, Putative, EC 2.3.1.16, 2.3.1.9
   Butyryl-CoA + Acetyl-CoA <=> CoA + 3-Oxohexanoyl-CoA  (cytosol)
   Genes: ere:EUBREC_0733

7. 3-Hydroxyacyl-Coa Dehydrogenase (C6:0), EC 1.1.1.211, 1.1.1.35
   3-Oxohexanoyl-CoA + NADH + H+ <=> (S)-Hydroxyhexanoyl-CoA + NAD  (cytosol)
   Genes: cagg:HYG79_00850

8. Palmitoyl-Coa Deacylase, EC 3.1.2.2, 3.1.2.22
   H2O + Palmitoyl-CoA => CoA + H+ + Palmitate  (cytosol)
   Genes: dwd:DSCW_13940

Genes: cagg:HYG79_00850, ere:EUBREC_0733, dwd:DSCW_13940

Subsystem: Fatty acid elongation